Vancomycin resistance - Pseudomonas aeruginosa PAO1
KEGG pathway pae01502
Organism: Pseudomonas aeruginosa PAO1 (Prokaryotes > Bacteria > other Gammaproteobacteria > Pseudomonas)
Projected from a reference pathway through KEGG orthologs, so not all of it need apply to this organism.
Class: Human Diseases > Drug resistance: antimicrobial

Vancomycin (VCM) is a glycopeptide antibiotic agent that inhibits the synthesis of peptidolgycan in the production of bacterial cell walls. It is active in most Gram-positive bacteria and acts by binding to the D-Ala-D-Ala C-terminus of pentapeptide, thus blocking the addition of subunits to the peptidoglycan backbone. The resistance to VCM was first described among enterococci in the late 1980s in Europe. Subsequently, vancomycin-resistant enteococci (VRE) have been observed in many countries. The genes encoding resistance are carried on plasmids that can tranfer themselves from cell to cell and on tranponsons that can jump from plamids to the chromosome. Up to now, at least six resistance operon types are characterized, namely VanA, VanB, VanC, VanD, VanE and VanG. The VanA and VanB operons are detected on plasmids or in the chromosome, whereas the rest are found in the chromosome. In addition, Streptomyces, which is non-pathogenic, non-glycopeptide-producing actinomycete, also shows high-level resistance to VCM. In Streptomyces, novel genes (vanK and vanJ) are characterized with no counterparts found in the resistance clusters of pathogenic bacteria. The expression of vancomycin resistance pathway is induced by the VanS-VanR two component system, and D-Ala-D-Lac or D-Ala-D-Ser dipsipeptides are formed in place of D-Ala-D-Ala dipeptide. Thus, VCM cannot bind to pentadepsipeptide[D-Lac] or pentadepsipeptide[D-Ser]. The D-Ala-D-Lac variation shows high levels of resistance to VCM, especially in VanA type, wheras the D-Ala-D-Ser variation shows low levels of resistance. The modified pepidoglycan can interact with cross-linking enzymes (PBPs), thus cell wall is successfully formed.

## Genes
ddlA (PA4201): D-alanine--D-alanine ligase [K01921; EC 6.3.2.4]
ddlB (PA4410): D-alanine--D-alanine ligase [K01921; EC 6.3.2.4]
dadX (PA5302): alanine racemase [K01775; EC 5.1.1.1]
alr (PA4930): biosynthetic alanine racemase [K01775; EC 5.1.1.1]
murF (PA4416): UDP-N-acetylmuramoyl-tripeptide--D-alanyl-D-alanine ligase [K01929; EC 6.3.2.10]
mraY (PA4415): phospho-N-acetylmuramoyl-pentapeptide-transferase [K01000; EC 2.7.8.13]
murG (PA4412): undecaprenyldiphospho-muramoylpentapeptide beta-N-acetylglucosaminyltransferase [K02563; EC 2.4.1.227]
PA0749: hypothetical protein [K18346]

## Related pathways
Peptidoglycan biosynthesis

## References
Courvalin P. Vancomycin resistance in gram-positive cocci. Clin Infect Dis 42 Suppl 1:S25-34 (2006) doi:10.1086/491711
Chancey ST et al. Acquired inducible antimicrobial resistance in Gram-positive bacteria. Future Microbiol 7:959-78 (2012) doi:10.2217/fmb.12.63
Arthur M et al. Glycopeptide resistance in enterococci. Trends Microbiol 4:401-7 (1996) PMID:8899966
Cetinkaya Y et al. Vancomycin-resistant enterococci. Clin Microbiol Rev 13:686-707 (2000) doi:10.1128/CMR.13.4.686-707.2000
Reynolds PE et al. Glycopeptide resistance mediated by enterococcal transposon Tn1546 requires production of VanX for hydrolysis of D-alanyl-D-alanine. Mol Microbiol 13:1065-70 (1994) PMID:7854121
Evers S and Courvalin P. Regulation of VanB-type vancomycin resistance gene expression by the VanS(B)-VanR (B) two-component regulatory system in Enterococcus faecalis V583. J Bacteriol 178:1302-9 (1996) PMID:8631706
Reynolds PE et al. Gene vanXYC encodes D,D -dipeptidase (VanX) and D,D-carboxypeptidase (VanY) activities in vancomycin-resistant Enterococcus gallinarum BM4174. Mol Microbiol 34:341-9 (1999) doi:10.1046/j.1365-2958.1999.01604.x
Podmore AH and Reynolds PE. Purification and characterization of VanXY(C), a D,D-dipeptidase/D,D-carboxypeptidase in vancomycin-resistant Enterococcus gallinarum BM4174. Eur J Biochem 269:2740-6 (2002) doi:10.1046/j.1432-1033.2002.02946.x
Reynolds PE and Courvalin P. Vancomycin resistance in enterococci due to synthesis of precursors terminating in D-alanyl-D-serine. Antimicrob Agents Chemother 49:21-5 (2005) doi:10.1128/AAC.49.1.21-25.2005
Arias CA et al. Serine and alanine racemase activities of VanT: a protein necessary for vancomycin resistance in Enterococcus gallinarum BM4174. Microbiology 146 ( Pt 7):1727-34 (2000) doi:10.1099/00221287-146-7-1727
Hong HJ et al. Vancomycin resistance VanS/VanR two-component systems. Adv Exp Med Biol 631:200-13 (2008) doi:10.1007/978-0-387-78885-2_14
Depardieu F et al. The vanG glycopeptide resistance operon from Enterococcus faecalis revisited. Mol Microbiol 50:931-48 (2003) doi:10.1046/j.1365-2958.2003.03737.x
McKessar SJ et al. Genetic characterization of vanG, a novel vancomycin resistance locus of Enterococcus faecalis. Antimicrob Agents Chemother 44:3224-8 (2000) doi:10.1128/AAC.44.11.3224-3228.2000
Kwun MJ et al. In vivo studies suggest that induction of VanS-dependent vancomycin resistance requires binding of the drug to D-Ala-D-Ala termini in the peptidoglycan cell wall. Antimicrob Agents Chemother 57:4470-80 (2013) doi:10.1128/AAC.00523-13
Hong HJ et al. Characterization of an inducible vancomycin resistance system in Streptomyces coelicolor reveals a novel gene (vanK) required for drug resistance. Mol Microbiol 52:1107-21 (2004) doi:10.1111/j.1365-2958.2004.04032.x
Hong HJ et al. The role of the novel Fem protein VanK in vancomycin resistance in Streptomyces coelicolor. J Biol Chem 280:13055-61 (2005) doi:10.1074/jbc.M413801200
Hutchings MI et al. The vancomycin resistance VanRS two-component signal transduction system of Streptomyces coelicolor. Mol Microbiol 59:923-35 (2006) doi:10.1111/j.1365-2958.2005.04953.x
Hesketh A et al. Genome-wide dynamics of a bacterial response to antibiotics that target the cell envelope. BMC Genomics 12:226 (2011) doi:10.1186/1471-2164-12-226
Koteva K et al. A vancomycin photoprobe identifies the histidine kinase VanSsc as a vancomycin receptor. Nat Chem Biol 6:327-9 (2010) doi:10.1038/nchembio.350
